Organism: Mus musculus
Category: Metabolic

Description
A triglyceride (TG, triacylglycerol, TAG, or triacylglyceride) is an ester derived from glycerol and three fatty acids. Triglycerides are the main constituents of body fat in humans and other animals, as well as vegetable fat. They are also present in the blood to enable the bidirectional transference of adipose fat and blood glucose from the liver, and are a major component of human skin oils (Wikipedia). De novo biosynthesis of triglycerides is also known as the phosphatidic acid pathway, and it is mainly associated with the liver and adipose tissue. All membrane-localized enzymes are coloured dark green in the image. First, dihydroxyacetone phosphate (or glycerone phosphate) from glycolysis is used by the cytosolic enzyme glycerol-3-phosphate dehydrogenase [NAD(+)] to synthesize sn-glycerol 3-phosphate. Second, the mitochondrial outer membrane enzyme glycerol-3-phosphate acyltransferase esterifies an acyl-group to the sn-1 position of sn-glycerol 3-phosphate to form 1-acyl-sn-glycerol 3-phosphate (lysophosphatidic acid or LPA). The next three steps are localized to the endoplasmic reticulum membrane. The enzyme 1-acyl-sn-glycerol-3-phosphate acyltransferase converts LPA into phosphatidic acid (1,2-diacyl-sn-glycerol 3-phosphate) by esterifying an acyl-group to the sn-2 position of the glycerol backbone. Next, magnesium-dependent phosphatidate phosphatase catalyzes the conversion of phosphatidic acid into diacylglycerol. Last, the enzyme diacylglycerol O-acyltransferase synthesizes triacylglycerol from diacylglycerol and a fatty acyl-CoA.

Steps
1. NADH + Dihydroxyacetone phosphate + Hydrogen Ion => NAD + Glycerol 3-phosphate; catalysed by Glycerol-3-phosphate dehydrogenase [NAD(+)], cytoplasmic (Gpd1)
2. Anteisoheneicosanoyl-CoA + Glycerol 3-phosphate => Coenzyme A + LPA(a-21:0/0:0); catalysed by Glycerol-3-phosphate acyltransferase 1, mitochondrial (Gpam)
3. Transport: LPA(a-21:0/0:0) [Mitochondrial Outer Membrane] => LPA(a-21:0/0:0) [Endoplasmic Reticulum Membrane]
4. Anteisoheneicosanoyl-CoA + LPA(a-21:0/0:0) => Coenzyme A + PA(a-21:0/a-21:0); catalysed by 1-acyl-sn-glycerol-3-phosphate acyltransferase beta (Agpat2)
5. Water + PA(a-21:0/a-21:0) => DG(a-21:0/a-21:0/0:0) + Phosphate; catalysed by Phosphatidate phosphatase LPIN1 (Lpin1)
6. Heptadecanoyl-CoA + DG(a-21:0/a-21:0/0:0) => Coenzyme A + TG(a-21:0/a-21:0/17:0); catalysed by Diacylglycerol O-acyltransferase 1 (Dgat1)

Linked pathways
Glycolysis via Dihydroxyacetone phosphate

Proteins
Diacylglycerol O-acyltransferase 1 (Dgat1, Q9Z2A7); Glycerol-3-phosphate acyltransferase 1, mitochondrial (Gpam, Q61586); Phosphatidate phosphatase LPIN1 (Lpin1, Q91ZP3); 1-acyl-sn-glycerol-3-phosphate acyltransferase beta (Agpat2, Q8K3K7); Glycerol-3-phosphate dehydrogenase [NAD(+)], cytoplasmic (Gpd1, P13707)

Metabolites
Anteisoheneicosanoyl-CoA; Coenzyme A; DG(a-21:0/a-21:0/0:0); Dihydroxyacetone phosphate; Glycerol 3-phosphate; Heptadecanoyl-CoA; Hydrogen Ion; LPA(a-21:0/0:0); NAD; NADH; PA(a-21:0/a-21:0); Phosphate; TG(a-21:0/a-21:0/17:0); Water

Pathway: De Novo Triacylglycerol Biosynthesis TG(a-21:0/a-21:0/17:0) (SMP0103244, PW104284)